Path2Models BMID000000142093: genome-scale metabolic model of Escherichia coli O104:H4 (strain 2011C-3493)
Generated automatically from KEGG and MetaCyc with the SuBliMinaL Toolbox for the Path2Models project (PMID 24180668). The file also holds 1194 placeholder transport steps without genes, one for each metabolite, which are not listed.

The model has 1294 reactions, 2331 metabolites and 885 genes. Metabolites by compartment: intracellular 1150, extracellular 1148, biomass 33.
The model assigns no subsystems; reactions are grouped by the KEGG pathway of their KEGG reaction, so a group may be only a fragment of its pathway. Arrows are two-way because the pipeline did not curate directions.

Subsystems (reactions, genes):
- Purine metabolism: 106, 89
- Pyrimidine metabolism: 85, 64
- Arginine and proline metabolism: 52, 42
- Amino sugar and nucleotide sugar metabolism: 48, 47
- Glycolysis / Gluconeogenesis: 45, 60
- Fatty acid biosynthesis: 43, 14
- Pyruvate metabolism: 41, 60
- Starch and sucrose metabolism: 35, 37
- Galactose metabolism: 35, 34
- Glyoxylate and dicarboxylate metabolism: 35, 49
- Glycine, serine and threonine metabolism: 34, 36
- Fatty acid degradation: 34, 14
- Alanine, aspartate and glutamate metabolism: 33, 34
- Phenylalanine, tyrosine and tryptophan biosynthesis: 33, 20
- Phenylalanine metabolism: 31, 33
- Fructose and mannose metabolism: 30, 36
- Glycerophospholipid metabolism: 30, 28
- Pentose phosphate pathway: 29, 32
- Porphyrin and chlorophyll metabolism: 29, 24
- Carbon fixation pathways in prokaryotes: 28, 66
- Ubiquinone and other terpenoid-quinone biosynthesis: 28, 21
- Cysteine and methionine metabolism: 28, 25
- Methane metabolism: 27, 49
- Pentose and glucuronate interconversions: 27, 28
- Folate biosynthesis: 27, 22
- Citrate cycle (TCA cycle): 25, 40
- Fatty acid elongation: 25, 10
- One carbon pool by folate: 24, 15
- Valine, leucine and isoleucine biosynthesis: 24, 17
- Aminoacyl-tRNA biosynthesis: 23, 26
- Pantothenate and CoA biosynthesis: 21, 24
- Lipopolysaccharide biosynthesis: 21, 17
- Carbon fixation in photosynthetic organisms: 20, 22
- Reactions with no subsystem: 20, 55
- Valine, leucine and isoleucine degradation: 19, 15
- Propanoate metabolism: 19, 28
- Glutathione metabolism: 19, 18
- Nitrogen metabolism: 19, 27
- Nicotinate and nicotinamide metabolism: 19, 17
- Butanoate metabolism: 18, 35
- Biotin metabolism: 18, 15
- Vitamin B6 metabolism: 17, 9
- Terpenoid backbone biosynthesis: 16, 12
- Lysine biosynthesis: 15, 15
- Ascorbate and aldarate metabolism: 14, 21
- Peptidoglycan biosynthesis: 14, 11
- Sulfur metabolism: 13, 12
- Thiamine metabolism: 13, 11
- Glycerolipid metabolism: 12, 13
- Riboflavin metabolism: 12, 10
- Selenocompound metabolism: 11, 16
- Biosynthesis of unsaturated fatty acids: 10, 11
- Lysine degradation: 10, 12
- Cyanoamino acid metabolism: 10, 8
- Histidine metabolism: 10, 8
- Benzoate degradation: 9, 15
- beta-Alanine metabolism: 9, 12
- Tyrosine metabolism: 8, 8
- Dioxin degradation: 8, 8
- Chlorocyclohexane and chlorobenzene degradation: 8, 4
- Taurine and hypotaurine metabolism: 8, 10
- D-Glutamine and D-glutamate metabolism: 7, 9
- Xylene degradation: 7, 8
- Tryptophan metabolism: 6, 9
- Phosphonate and phosphinate metabolism: 6, 9
- Lipoic acid metabolism: 6, 3
- Inositol phosphate metabolism: 5, 3
- Aminobenzoate degradation: 5, 9
- C5-Branched dibasic acid metabolism: 5, 11
- Streptomycin biosynthesis: 5, 5
- alpha-Linolenic acid metabolism: 5, 2
- Biosynthesis of siderophore group nonribosomal peptides: 4, 5
- Geraniol degradation: 4, 4
- Tropane, piperidine and pyridine alkaloid biosynthesis: 4, 3
- Ether lipid metabolism: 4, 1
- Arachidonic acid metabolism: 4, 3
- Toluene degradation: 4, 5
- Chloroalkane and chloroalkene degradation: 4, 6
- Nitrotoluene degradation: 4, 7
- Phenylpropanoid biosynthesis: 4, 2
- Glucosinolate biosynthesis: 3, 3
- Isoquinoline alkaloid biosynthesis: 3, 3
- Butirosin and neomycin biosynthesis: 3, 3
- Sphingolipid metabolism: 3, 2
- Novobiocin biosynthesis: 2, 3
- Caprolactam degradation: 2, 4
- Fluorobenzoate degradation: 2, 2
- D-Alanine metabolism: 2, 4
- Polyketide sugar unit biosynthesis: 2, 2
- Naphthalene degradation: 2, 4
- Ethylbenzene degradation: 2, 3
- Limonene and pinene degradation: 2, 3
- Retinol metabolism: 2, 2
- Synthesis and degradation of ketone bodies: 1, 1
- Styrene degradation: 1, 1
- Benzoxazinoid biosynthesis: 1, 1
- Biosynthesis of vancomycin group antibiotics: 1, 1
- Tetracycline biosynthesis: 1, 4
- Aflatoxin biosynthesis: 1, 4
- Biosynthesis of type II polyketide products: 1, 2
- Linoleic acid metabolism: 1, 1
- Zeatin biosynthesis: 1, 1
- Glycosaminoglycan degradation: 1, 1
- Penicillin and cephalosporin biosynthesis: 1, 2
- Biosynthesis of ansamycins: 1, 2

Biomass reaction BIOMASS_REACTION: glycine + L-tyrosine zwitterion + L-aspartate(1-) + L-lysinium(1+) + L-threonine zwitterion + L-isoleucine zwitterion + L-leucine zwitterion + L-valine zwitterion + L-argininium(1+) + L-asparagine zwitterion + glutamate(1-) + L-glutamine zwitterion + L-proline + L-histidine zwitterion + L-alanine zwitterion + L-serine + L-cysteine zwitterion + L-methionine zwitterion + L-phenylalanine + L-tryptophan zwitterion + AMP + GMP(3-) + CMP + UMP(2-) + dAMP + dGMP(2-) + dCMP(2-) + dTMP + glycogen + ATP => ADP + phosphate + biomass